AGORA2 Bacillus thuringiensis str Al Hakam: Methionine and cysteine metabolism
Organism: Bacillus thuringiensis str Al Hakam
27 reactions and 38 genes.

1. 2-Hydroxy-3-keto-5-methylthiopentenyl-1-phosphate isomerase (HKMPPI), EC 5.3.2.5
   2-Hydroxy-3-keto-5-methylthiopentenyl-1-phosphate => 2,3-diketo-5-methylthio-1-phosphopentane  (cytosol)
   Genes: BALH_RS19960
   MetaNetX MNXR20759

2. Acireductone Synthase (Homo Sapiens) (DKMPPD3)
   2,3-diketo-5-methylthio-1-phosphopentane + H2O => 1,2-Dihydroxy-5-(Methylthio)Pent-1-En-3-One + H+ + phosphate  (cytosol)
   Genes: BALH_RS19965
   MetaNetX MNXR71471

3. Acireductone Dixoygenase 1 (Homo Sapiens) (DKMPPD2)
   1,2-Dihydroxy-5-(Methylthio)Pent-1-En-3-One + O2 => 2-keto-4-methylthiobutyrate + Formate + H+  (cytosol)
   Genes: BALH_RS19975
   MetaNetX MNXR81721

4. 2-keto-4-methylthiobutyrate transamination (UNK3), EC 2.6.1.5, 2.6.1.57
   2-keto-4-methylthiobutyrate + L-glutamate => 2-Oxoglutarate + L-methionine  (cytosol)
   Genes: BALH_RS19955
   KEGG R07396; MetaNetX MNXR95923

5. Methionine Adenosyltransferase (METAT), EC 2.5.1.6
   ATP + H2O + L-methionine => S-Adenosyl-L-methionine + phosphate + Diphosphate  (cytosol)
   Genes: BALH_RS23700
   Rhea 21083; KEGG R00177; MetaNetX MNXR101407

6. Methyltransferase (5MTHCYST), EC 2.1.1.-
   5 Methyltetrahydropteroyltri L glutamate + S-Adenosyl-L-homocysteine + H+ <=> S-Adenosyl-L-methionine + Tetrahydropteroyltri L glutamate  (cytosol)
   Genes: BALH_RS19780
   MetaNetX MNXR29256

7. S-Adenosyl-L-methionine DNA cytosine-5--methyltransferase (AMETDNAMT)
   S-Adenosyl-L-methionine + DNA cytosine => S-Adenosyl-L-homocysteine + DNA 5-methylcytosine + H+  (cytosol)
   Genes: BALH_RS11960 or BALH_RS21680
   MetaNetX MNXR59724

8. S-adenosylhomocysteine nucleosidase reversible (AHCYSNS_r), EC 3.2.2.9
   S-Adenosyl-L-homocysteine + H2O <=> Adenine + S-Ribosyl-L-homocysteine  (cytosol)
   Genes: (BALH_RS12790 or BALH_RS14220 or BALH_RS21675) and (BALH_RS21675 or BALH_RS14220 or BALH_RS12790)
   MetaNetX MNXR579

9. S-ribosylhomocysteine cleavage enzyme (RHCCE), EC 4.4.1.21
   S-Ribosyl-L-homocysteine => 4,5-dihydroxy-2,3-pentanedione + L-homocysteine  (cytosol)
   Genes: BALH_RS23845
   MetaNetX MNXR4623

10. O-Acetyl-L-homoserine acetate-lyase (AHSERL3), EC 2.5.1.49
   O-Acetyl-L-homoserine + Reduced thioredoxin + thiosulfate(2-) <=> Acetate + H+ + L-homocysteine + Sulfite + Oxidized thioredoxin  (cytosol)
   Genes: BALH_RS26905 or BALH_RS21080
   MetaNetX MNXR93985

11. cysteine synthase (Thiosulfate) (CYSS3r), EC 2.5.1.47
   O-Acetyl-L-serine + Reduced thioredoxin + thiosulfate(2-) <=> Acetate + L-cysteine + H+ + Sulfite + Oxidized thioredoxin  (cytosol)
   Genes: BALH_RS09090 or BALH_RS00385
   MetaNetX MNXR82091

12. Cysteine Desulfhydrase (CYSDS), EC 4.4.1.1
   L-cysteine + H2O => Hydrogen sulfide + Ammonium + Pyruvate  (cytosol)
   Genes: BALH_RS21665 or (BALH_RS24450 or BALH_RS21085)
   MetaNetX MNXR82085

13. cysteine synthase (CYSS), EC 2.5.1.47
   O-Acetyl-L-serine + Hydrogen sulfide => Acetate + L-cysteine + H+  (cytosol)
   Genes: 412694.7.145_5.peg or 412694.7.1827_5.peg or 412694.7.4394_8.peg
   MetaNetX MNXR30965

14. O-Acetyl-L-homoserine succinate-lyase (adding cysteine) (METB1), EC 2.5.1.48
   O-Acetyl-L-homoserine + L-cysteine => Acetate + L-cystathionine + H+  (cytosol)
   Genes: 412694.7.4273.peg
   MetaNetX MNXR79604

15. Cystathionine G-Lyase (CYSTGL), EC 4.4.1.1
   L-cystathionine + H2O => 2-Oxobutanoate + L-cysteine + Ammonium  (cytosol)
   Genes: BALH_RS21665
   Rhea 14008; KEGG R01001; MetaNetX MNXR97012

16. O-succinylhomoserine lyase reversible (SHSL1r), EC 4.2.99.9
   L-cysteine + O-Succinyl-L-homoserine <=> L-cystathionine + H+ + Succinate  (cytosol)
   Genes: BALH_RS21080
   MetaNetX MNXR15065

17. cystathionine b-lyase (CYSTL), EC 4.4.1.8
   L-cystathionine + H2O => L-homocysteine + Ammonium + Pyruvate  (cytosol)
   Genes: 412694.7.4933_12.peg or 412694.7.4938_12.peg
   MetaNetX MNXR93712

18. Cystathionine Beta-Synthase (CYSTS), EC 4.2.1.22
   L-homocysteine + L-serine => L-cystathionine + H2O  (cytosol)
   Genes: 412694.7.145_5.peg or 412694.7.1827_5.peg or 412694.7.4394_8.peg
   Rhea 10115; KEGG R01290; MetaNetX MNXR97019

19. Methionine Synthase (METS), EC 2.1.1.13
   5-Methyltetrahydrofolate + L-homocysteine => H+ + L-methionine + 5,6,7,8-Tetrahydrofolate  (cytosol)
   Genes: 412694.7.4271.peg
   Rhea 11175; KEGG R00946; MetaNetX MNXR101481

20. L-methionine-S-oxide reductase, reversible (METSOXR1r), EC 1.8.4.13, 1.8.4.14
   L-Methionine Sulfoxide + Reduced thioredoxin <=> H2O + L-methionine + Oxidized thioredoxin  (cytosol)
   Genes: BALH_RS09155 or BALH_RS27045
   MetaNetX MNXR83306

21. 5 methyltetrahydropteroyltriglutamate homocysteine S methyltransferase (MTHPTGHM), EC 2.1.1.14
   5 Methyltetrahydropteroyltri L glutamate + L-homocysteine => L-methionine + Tetrahydropteroyltri L glutamate  (cytosol)
   Genes: 412694.7.4014_18.peg
   MetaNetX MNXR7613

22. O-succinylhomoserine lyase (H2S), irreversible (SHSL2), EC 4.2.99.9
   Hydrogen sulfide + O-Succinyl-L-homoserine => H+ + L-homocysteine + Succinate  (cytosol)
   Genes: BALH_RS26905
   MetaNetX MNXR32404

23. homoserine O-trans-acetylase (HSERTA), EC 2.3.1.31
   Acetyl-CoA + L-homoserine <=> O-Acetyl-L-homoserine + CoA  (cytosol)
   Genes: 412694.7.4774.peg or 412694.7.5446.peg
   MetaNetX MNXR3046

24. RE3009C
   Phosphoadenosine phosphosulfate + Reduced thioredoxin => 2 H+ + adenosine 3,5-bismonophosphate(4-) + Sulfite + Oxidized thioredoxin  (cytosol)
   Genes: BALH_RS07355 and BALH_RS07355
   MetaNetX MNXR83571

25. Serine acetyltransferase (EC 2.3.1.30) (SERATi)
   Acetyl-CoA + L-serine => O-Acetyl-L-serine + CoA  (cytosol)
   Genes: 412694.7.166_1.peg or 412694.7.3990_3.peg
   MetaNetX MNXR4808

26. O-succinylhomoserine lyase (elimination) (SHSL4)
   H2O + O-Succinyl-L-homoserine => 2-Oxobutanoate + H+ + Ammonium + Succinate  (cytosol)
   Genes: BALH_RS21080

27. L-Serine Ammonia-Lyase Ec:4.3.1.17 (r0060)
   L-serine => Ammonium + Pyruvate  (cytosol)
   Genes: (BALH_RS16130 or BALH_RS20475) and (BALH_RS16135 or BALH_RS20480)
   MetaNetX MNXR84190

Genes: BALH_RS19780, BALH_RS12790, BALH_RS14220, BALH_RS21675, BALH_RS26905, BALH_RS21080, BALH_RS11960, BALH_RS21680, BALH_RS21665, BALH_RS24450, BALH_RS21085, 412694.7.145_5.peg, 412694.7.1827_5.peg, 412694.7.4394_8.peg, BALH_RS09090, BALH_RS00385, 412694.7.4933_12.peg, 412694.7.4938_12.peg, BALH_RS19975, BALH_RS19965, BALH_RS19960, 412694.7.4774.peg, 412694.7.5446.peg, BALH_RS23700, 412694.7.4273.peg, 412694.7.4271.peg, BALH_RS09155, BALH_RS27045, 412694.7.4014_18.peg, BALH_RS07355, BALH_RS23845, 412694.7.166_1.peg, 412694.7.3990_3.peg, BALH_RS19955, BALH_RS16130, BALH_RS20475, BALH_RS16135, BALH_RS20480